Cationic antimicrobial peptide (CAMP) resistance - Acinetobacter baumannii 1656-2
KEGG pathway abx01503
Organism: Acinetobacter baumannii 1656-2 (Prokaryotes > Bacteria > other Gammaproteobacteria > Acinetobacter)
The steps and any description are KEGG's general ones. This genome's genes are matched to them by orthology.
Class: Human Diseases > Drug resistance: antimicrobial

Interactions and regulation (reference wiring, genes placed by orthology):
* ABK1_3038 [acrA] binds ABK1_3039 [acrB].
* The complex of ABK1_3038 [acrA] + ABK1_3039 [acrB] binds ABK1_0305 [tolC].
* ABK1_2552 [lpxA] activates KDO2-lipid A.

Genes:
* ABK1_3055: Lipid A phosphoethanolamine transferase [K03760; EC 2.7.8.43]
* ABK1_2604: lipid A phosphoethanolamine transferase [K03760; EC 2.7.8.43]
* ABK1_2855: Putative serine protease [K04771; EC 3.4.21.107]
* ABK1_0068: dsbA [K03673; EC 1.8.4.15]
* ABK1_0047: Peptidyl-prolyl cis-trans isomerase [K03767; EC 5.2.1.8]
* ABK1_3038: membrane-fusion protein [K03585]
* ABK1_3039: AdeJ [K18138]
* ABK1_0305: tolC [K12340]
* ABK1_2552: lpxA [K00677; EC 2.3.1.129]
